One subsystem of 61648.5 (emmamglass/ProbioticsAndWomensHealth), a genome-scale metabolic model of Kluyvera intermedia: 20 reactions and 24 genes.
The model file names no subsystems; reactions are grouped by the subsystem or pathway that their identifiers have in BiGG, VMH, KEGG or MetaCyc, so a group may be only a fragment of its pathway.
The model names genes by KEGG entries, such as kin:AB182_20765. These are probably homologs, not this organism's own genes.

- (5R)-5-[(1R)-1-hydroxy-2-(phosphonatooxy)ethyl]-1-O-phosphonato-alpha-D-lyxopyranose + H2O <=> 1-O-phosphonato-D-glycero-alpha-D-manno-heptopyranose + Phosphate in the cytosol. D-Glycero-Alpha-D-Manno-Heptose 1,7-Bisphosphate 7-Phosphohydrolase (EC 3.1.3.83), encoded by kin:AB182_20765.
- Sedoheptulose7-phosphate <=> D-Glycero-D-manno-heptose7-phosphate in the cytosol. sedoheptulose 7-phosphate isomerase (EC 5.3.1.28), encoded by adi:B5T_03502 or kin:AB182_20495.
- ATP + D-Glycero-D-manno-heptose7-phosphate <=> ADP + H+ + D-Glycero-D-manno-heptose1-7-bisphosphate in the cytosol. D-glycero-D-manno-heptose 7-phosphate kinase (EC 2.7.1.167), encoded by kin:AB182_29150.
- D-Glycero-D-manno-heptose1-7-bisphosphate + H2O <=> D-Glycero-D-manno-heptose1-phosphate + Phosphate in the cytosol. D-Glycero-Beta-D-Manno-Heptose 1,7-Bisphosphate 7-Phosphohydrolase (EC 3.1.3.82), encoded by kin:AB182_20765.
- ATP + D-Glycero-D-manno-heptose1-phosphate => PPi + ADP-D-glycero-D-manno-heptose in the cytosol. D-glycero-D-manno-hepose 1-phosphate adenyltransferase (EC 2.7.7.70), encoded by kin:AB182_29150.
- ADP-D-glycero-D-manno-heptose <=> ADP-L-glycero-D-manno-heptose in the cytosol. ADP-D-glycero-D-manno-heptose 6-epimerase (EC 5.1.3.20), encoded by kin:AB182_26120.
- Sedoheptulose7-phosphate <=> (5R)-5-[(1R)-1-hydroxy-2-(phosphonatooxy)ethyl]-alpha-D-lyxopyranose in the cytosol. D-glycero-alpha-D-manno-heptose 7-phosphate aldose-ketose-isomerase (EC 5.3.1.28), encoded by adi:B5T_03502 or kin:AB182_20495.
- H2O + Phosphoenolpyruvate + D-Arabinose5-phosphate => Phosphate + 3-Deoxy-D-manno-octulosonate8-phosphate in the cytosol. 2-Dehydro-3-deoxy-D-octonate-8-phosphate (EC 2.5.1.55, 4.1.2.16), encoded by kin:AB182_13510.
- 3-Deoxy-D-manno-octulosonate8-phosphate + H2O => KDO + Phosphate in the cytosol. 3-Deoxy-Manno-Octulosonate-8-Phosphatase (EC 3.1.3.45), encoded by kin:AB182_28335 or era:ERE_05920.
- CTP + KDO => CMP-KDO + PPi + H+ in the cytosol. CTP:3-deoxy-D-manno-octulosonate cytidylyltransferase (EC 2.7.7.38), encoded by kin:AB182_16505.
- CMP-KDO + KDO-lipid IV(A) <=> kdo2-lipid iva + CMP + H+ in the cytosol. Cmp-3-Deoxy-D-Manno-Oct-2-Ulosonate:(Kdo)-Lipid Iva 3-Deoxy-D-Manno-Oct-2-Ulosonate Transferase (EC 2.4.99.13), encoded by kin:AB182_26065 or hor:Hore_18890 or hhl:Halha_2401.
- kdo2-lipid iva + Dodecanoyl-ACP <=> Lauroyl-KDO2-lipid IV(A) + ACP in the cytosol. LAUROYLACYLTRAN-RXN (EC 2.3.1.-, 2.3.1.241), encoded by rox:BV494_09835 or kin:AB182_09360.
- kdo2-lipid a + ACP <=> Lauroyl-KDO2-lipid IV(A) + Myristoyl-ACP in the cytosol. Endotoxin Synthesis (myristoyl transferase) (EC 2.3.1.-), encoded by btrh:F543_17070 or kin:AB182_15625.
- UDP-N-acetylglucosamine + H+ + HMA <=> UDP-3-O-(beta-hydroxymyristoyl)-N-acetylglucosamine + ACP in the cytosol. (R)-3-Hydroxytetradecanoly-[Acyl-Carrier-Protein]:Udp-N-Acetyl-Glucosamine 3-O-(3-Hydroxytetradecanoyl)Transferase (EC 2.3.1.129), encoded by kin:AB182_20860.
- H2O + UDP-3-O-(beta-hydroxymyristoyl)-N-acetylglucosamine <=> UDP-3-O-(beta-hydroxymyristoyl)-D-glucosamine + Acetate in the cytosol. LpxC deacetylase (EC 3.5.1.108), encoded by kin:AB182_21230.
- UDP-2,3-bis(3-hydroxytetradecanoyl)glucosamine + ACP <=> UDP-3-O-(beta-hydroxymyristoyl)-D-glucosamine + HMA in the cytosol. (3R)-3-Hydroxymyristoyl-[Acyl-Carrier Protein]:Udp-3-O-[(3R)-3-Hydroxymyristoyl]-Alpha-D-Glucosamine N-Acetyltransferase (EC 2.3.1.191), encoded by kin:AB182_20870.
- CMP-KDO + Lipid IV(A) <=> KDO-lipid IV(A) + CMP + H+ in the cytosol. Cmp-3-Deoxy-D-Manno-Oct-2-Ulosonate:Lipid Iva 3-Deoxy-D-Manno-Oct-2-Ulosonate Transferase (EC 2.4.99.12), encoded by kin:AB182_26065 or hor:Hore_18890 or hhl:Halha_2401.
- H2O + UDP-2,3-bis(3-hydroxytetradecanoyl)glucosamine => 2 H+ + UMP + Lipid X in the cytosol. Udp-2,3-Diacylglucosamine Pyrophosphatase (EC 3.6.1.54), encoded by kin:AB182_19370.
- UDP-2,3-bis(3-hydroxytetradecanoyl)glucosamine + Lipid X <=> Lipid A disaccharide + UDP in the cytosol. Udp-2,3-Bis(3-Hydroxytetradecanoyl)Glucosamine:2,3-Bis-(3-Hydroxytetradecanoyl)-Alpha-D-Glucosaminyl-1-Phosphate 2,3-Bis(3-Hydroxytetradecanoyl)-Glucosaminyltransferase (EC 2.4.1.182), encoded by bacc:BRDCF_p905 or kin:AB182_20855.
- ATP + Lipid A disaccharide <=> ADP + H+ + Lipid IV(A) in the cytosol. Lipid-A 4'-Kinase (EC 2.7.1.130), encoded by kin:AB182_16520 or net:Neut_2110.

Subsystem: Lipopolysaccharide biosynthesis